One subsystem of Shewanella_sp_S7_bc7_testmultiplegenomes (TheMEMOLab/SalmonMicrobialGenomeAtlas_SMGA), a genome-scale metabolic model of Shewanella sp. S7: 4 reactions and 5 genes.
The model file names no subsystems; reactions are grouped by the subsystem or pathway that their identifiers have in BiGG, VMH, KEGG or MetaCyc, so a group may be only a fragment of its pathway.

1. 3 Oxopropanoate NAD plus oxidoreductase decarboxylating CoA acetylating, EC 1.2.1.18, 1.2.1.27
   NAD+ + CoA + Malonate semialdehyde <-> CO2 + NADH + Acetyl-CoA  (cytosol)
   Genes: Shewanella_sp._S7_bc7__testmultiplegenomes.RAST.CDS.4148

2. L Alanine 3 oxopropanoate aminotransferase, EC 2.6.1.18
   L-Alanine + Malonate semialdehyde <-> Pyruvate + Beta-Alanine  (cytosol)
   Genes: Shewanella_sp._S7_bc7__testmultiplegenomes.RAST.CDS.3802

3. 3 aminopropanal NAD plus oxidoreductase, EC 1.2.1.-, 1.2.1.19, 1.2.1.3
   2 H+ + NADH + Beta-Alanine <-> H2O + NAD+ + Beta-Aminopropion aldehyde  (cytosol)
   Genes: Shewanella_sp._S7_bc7__testmultiplegenomes.RAST.CDS.1577 or Shewanella_sp._S7_bc7__testmultiplegenomes.RAST.CDS.2858

4. Pantoate beta alanine ligase AMP forming, EC 6.3.2.1
   ATP + Beta-Alanine + pant_R -> 2 H+ + Diphosphate + AMP + pnto_R  (cytosol)
   Genes: Shewanella_sp._S7_bc7__testmultiplegenomes.RAST.CDS.3429

Genes: Shewanella_sp._S7_bc7__testmultiplegenomes.RAST.CDS.4148, Shewanella_sp._S7_bc7__testmultiplegenomes.RAST.CDS.1577, Shewanella_sp._S7_bc7__testmultiplegenomes.RAST.CDS.2858, Shewanella_sp._S7_bc7__testmultiplegenomes.RAST.CDS.3802, Shewanella_sp._S7_bc7__testmultiplegenomes.RAST.CDS.3429

Subsystem: beta-Alanine metabolism